One subsystem of B_producta (DriesClose/Validation-PaRMMoSaHN), a genome-scale metabolic model of an organism or community that the file does not name: 9 reactions and 4 genes.

1. 4-hydroxybenzaldehyde:NAD+ oxidoreductase, EC 1.2.1.64
   H2O + NAD + p-Hydroxybenzaldehyde <=> 2 H+ + NADH + 4-Hydroxybenzoate  (cytosol)
   Genes: OCPOBL_13455

2. Benzaldehyde:NAD+ oxidoreductase, EC 1.2.1.29
   H2O + NAD + Benzaldehyde <=> 2 H+ + NADH + Benzoate  (cytosol)
   Genes: OCPOBL_13455

3. cyclohexanol:NAD+ oxidoreductase, EC 1.1.1.245
   H+ + NADH + Cyclohexanone <=> NAD + Hexalin  (cytosol)
   Genes: OCPOBL_03325

4. Phenylethylalcohol:NAD+ oxidoreductase, EC 1.1.1.1
   NAD + 2-phenylethanol <=> H+ + NADH + alpha-Tolualdehyde  (cytosol)
   Genes: OCPOBL_15640

5. 4-Hydroxyphenylethanol:NAD+ oxidoreductase, EC 1.1.1.1
   NAD + Tyrosol <=> H+ + NADH + 4-Hydroxyphenylacetaldehyde  (cytosol)
   Genes: OCPOBL_15640

6. p-Methylbenzaldehyde:NADP+ oxidoreductase, EC 1.2.1.7
   H2O + NADP + p-Tolualdehyde <=> 2 H+ + NADPH + Toluate  (cytosol)
   Genes: OCPOBL_10960 or OCPOBL_13455

7. rxn03934, EC 1.2.1.7
   H2O + NADP + o-Tolualdehyde <=> 2 H+ + NADPH + o-Toluate  (cytosol)
   Genes: OCPOBL_10960 or OCPOBL_13455

8. rxn03935, EC 1.2.1.7
   H2O + NADP + m-Tolualdehyde <=> 2 H+ + NADPH + m-toluate  (cytosol)
   Genes: OCPOBL_10960 or OCPOBL_13455

9. 3-hydroxybenzaldehyde:NAD+ oxidoreductase, EC 1.2.1.64
   H2O + NAD + 3-Hydroxybenzaldehyde <=> 2 H+ + NADH + 3-Hydroxybenzoate  (cytosol)
   Genes: OCPOBL_13455

Subsystem: 1,3-dimethylbenzene degradation to 3-methylbenzoate